Glutathione metabolism in Anaplasma phagocytophilum str. Webster
Subsystem of 1359162.3 (emmamglass/PATHGENN), a genome-scale metabolic model of Anaplasma phagocytophilum str. Webster. It holds 5 reactions and 5 genes.
The model file names no subsystems; reactions are grouped by the subsystem or pathway that their identifiers have in BiGG, VMH, KEGG or MetaCyc, so a group may be only a fragment of its pathway.
The model names genes by KEGG entries, such as aph:APH_0231. These are probably homologs, not this organism's own genes.

reaction | equation | compartment | EC | gene rule | PMID
Cytosol Aminopeptidase | R-S-Cysteinylglycine + H2O <-> R-S-Alanine + Glycine | cytosol | 3.4.11.1, 3.4.11.2, 3.4.11.23 | aph:APH_0231 or tmai:FVE67_01885 | -
L-cysteinylglycine dipeptidase | Cys-Gly + H2O <-> L-Cysteine + Glycine | cytosol | 3.4.11.1, 3.4.11.2, 3.4.11.23 | aph:APH_0231 or tmai:FVE67_01885 | -
Glutathione Synthase | gamma-Glutamylcysteine + ATP + Glycine -> GSH + ADP + Phosphate + H+ | cytosol | 6.3.2.3 | apy:YYU_00930 | -
Gamma-Glutamylcysteine Synthetase | ATP + L-Glutamate + L-Cysteine -> ADP + Phosphate + H+ + gamma-Glutamylcysteine | cytosol | 6.3.2.2 | apha:WSQ_05745 | -
Isocitrate Dehydrogenase (Nadp+) | NADP + Isocitrate -> NADPH + CO2 + 2-Oxoglutarate | cytosol | 1.1.1.42 | aph:APH_1166 | -